One subsystem of SGB_021 (petemeng/metagenomics-best-practices), a genome-scale metabolic model of an organism or community that the file does not name: 14 reactions and 7 genes.

1. 2-phospho-D-glycerate hydro-lyase (phosphoenolpyruvate-forming), EC 4.2.1.11
   2-Phospho-D-glycerate ⇌ H2O + Phosphoenolpyruvate  (cytosol)
   Genes: SGB_021__k141_34508_3
   KEGG R00658; MetaNetX MNXR97932

2. ATP:pyruvate 2-O-phosphotransferase, EC 2.7.1.40
   H+ + ADP + Phosphoenolpyruvate → Pyruvate + ATP  (cytosol)
   Genes: SGB_021__k141_25179_10
   KEGG R00200; MetaNetX MNXR103371

3. D-4-Hydroxy-2-oxoglutarate glyoxylate-lyase, EC 4.1.1.112
   (2R)-2-hydroxy-4-oxopentanedioate ⇌ Pyruvate + Glyoxalate  (cytosol)
   Genes: SGB_021__k141_20108_39

4. GTP:pyruvate 2-O-phosphotransferase, EC 2.7.1.40
   H+ + Phosphoenolpyruvate + GDP → Pyruvate + GTP  (cytosol)
   Genes: SGB_021__k141_25179_10
   KEGG R00430; MetaNetX MNXR100460

5. CTP:pyruvate 2-O-phosphotransferase, EC 2.7.1.40
   H+ + Phosphoenolpyruvate + CDP → Pyruvate + CTP  (cytosol)
   Genes: SGB_021__k141_25179_10
   KEGG R00572; MetaNetX MNXR103373

6. UTP:pyruvate 2-O-phosphotransferase, EC 2.7.1.40
   H+ + UDP + Phosphoenolpyruvate → Pyruvate + UTP  (cytosol)
   Genes: SGB_021__k141_25179_10
   KEGG R00659; MetaNetX MNXR103372

7. ITP:pyruvate 2-O-phosphotransferase, EC 2.7.1.40
   H+ + Phosphoenolpyruvate + IDP → Pyruvate + ITP  (cytosol)
   Genes: SGB_021__k141_25179_10
   KEGG R00724; MetaNetX MNXR103374

8. dATP:pyruvate 2-O-phosphotransferase, EC 2.7.1.40
   H+ + Phosphoenolpyruvate + dADP → Pyruvate + dATP  (cytosol)
   Genes: SGB_021__k141_25179_10
   KEGG R01138; MetaNetX MNXR97145

9. dGTP:pyruvate 2-O-phosphotransferase, EC 2.7.1.40
   H+ + Phosphoenolpyruvate + dGDP → Pyruvate + dGTP  (cytosol)
   Genes: SGB_021__k141_25179_10
   KEGG R01858; MetaNetX MNXR95613

10. NTP:pyruvate O2-phosphotransferase, EC 2.7.1.40
   H+ + Phosphoenolpyruvate + NDP → Pyruvate + NTP  (cytosol)
   Genes: SGB_021__k141_25179_10
   KEGG R02320; MetaNetX MNXR107441

11. D-glyceraldehyde 3-phosphate:NADP+ oxidoreductase, EC 1.2.1.9
   H2O + NADP + Glyceraldehyde3-phosphate → 2 H+ + NADPH + 3-Phosphoglycerate  (cytosol)
   KEGG R01058; MetaNetX MNXR106811

12. 2-Phospho-D-glycerate 2,3-phosphomutase, EC 5.4.2.12
   2-Phospho-D-glycerate ⇌ 3-Phosphoglycerate  (cytosol)
   Genes: SGB_021__k141_27389_5 or SGB_021__k141_37908_4
   KEGG R01518; MetaNetX MNXR102547

13. D-gluconate hydro-lyase (2-dehydro-3-deoxy-D-gluconate-forming), EC 4.2.1.140, 4.2.1.39
   GLCN → H2O + 2-keto-3-deoxygluconate  (cytosol)
   Genes: SGB_021__k141_26686_4 or SGB_021__k141_32024_3
   MetaNetX MNXR107047

14. 3-Phospho-D-erythronate hydro-lyase, EC 4.2.1.11
   3-Phospho-D-erythronate ⇌ H2O + Phosphoenol-4-deoxy-3-tetrulosonate  (cytosol)
   Genes: SGB_021__k141_34508_3
   KEGG R04206; MetaNetX MNXR108733

Genes: SGB_021__k141_25179_10, SGB_021__k141_34508_3, SGB_021__k141_27389_5, SGB_021__k141_37908_4, SGB_021__k141_26686_4, SGB_021__k141_32024_3, SGB_021__k141_20108_39

Subsystem: Entner-Doudoroff pathway III (semi-phosphorylative)